1629719.0 (lanl/friendlyNets): D-Alanine metabolism
Organism: Clostridiaceae bacterium BRH_c20a
3 reactions and 6 genes.
The model file names no subsystems; reactions are grouped by the subsystem or pathway that their identifiers have in BiGG, VMH, KEGG or MetaCyc, so a group may be only a fragment of its pathway.

reaction | equation | compartment | EC | gene rule | PMID
alanine racemase | L-Alanine <-> D-Alanine | cytosol | 5.1.1.1 | KJS19459.1 or KJS20834.1 or KJS21388.1 | -
D-Alanine:2-oxoglutarate aminotransferase | D-Alanine + 2-Oxoglutarate <-> D-Glutamate + Pyruvate | cytosol | 2.6.1.21 | KJS21550.1 or KJS21380.1 | -
D-AlanineD-Alanine ligase (ADP-forming) | ATP + 2 D-Alanine -> ADP + Phosphate + H+ + Ala-Ala | cytosol | 6.3.2.4 | KJS22389.1 | -